One subsystem of EMBL GEMs Ruminococcus torques ATCC 27756, a genome-scale metabolic model of Ruminococcus torques ATCC 27756: 13 reactions and 8 genes.
The model file names no subsystems; reactions are grouped by the subsystem or pathway that their identifiers have in BiGG, VMH, KEGG or MetaCyc, so a group may be only a fragment of its pathway.

1. Formate-tetrahydrofolate ligase, EC 6.3.4.3
   ATP + Formate + 5,6,7,8-Tetrahydrofolate => 10-Formyltetrahydrofolate + ADP + Phosphate  (cytosol)
   Genes: WP_004847802.1 or WP_004847804.1

2. Methenyltetrahydrofolate cyclohydrolase, EC 3.5.4.9
   H2O + 5,10-Methenyltetrahydrofolate <=> 10-Formyltetrahydrofolate + H+  (cytosol)
   Genes: WP_004847802.1 or WP_004847804.1

3. Glycolaldehyde dehydrogenase, EC 1.2.1.21
   Glycolaldehyde + H2O + NAD+ => Glycolate + 2 H+ + NADH  (cytosol)

4. 2-amino-4-hydroxy-6-hydroxymethyldihydropteridine diphosphokinase
   ATP + 2 Amino 4 hydroxy 6 hydroxymethyl 7 8 dihydropteridine => AMP + H+ + 2 Amino 4 hydroxy 6 hydroxymethyl 7 8 dihydropteridine diphosphate  (cytosol)
   Genes: WP_004845536.1

5. Dihydropteroate synthase, EC 2.5.1.15
   4-Aminobenzoate + 2 Amino 4 hydroxy 6 hydroxymethyl 7 8 dihydropteridine diphosphate => Dihydropteroate + Diphosphate  (cytosol)
   Genes: WP_004845535.1

6. Methylenetetrahydrofolate dehydrogenase (NADP), EC 1.5.1.5
   5,10-Methylenetetrahydrofolate + NADP+ <=> 5,10-Methenyltetrahydrofolate + NADPH  (cytosol)
   Genes: WP_004847804.1

7. Tetrahydrofolate aminomethyltransferase, EC 2.1.2.10
   H2O + 5,10-Methenyltetrahydrofolate => 5-Formyltetrahydrofolate + H+  (cytosol)
   Genes: WP_009242213.1

8. 5 formethyltetrahydrofolate cyclo ligase, EC 6.3.3.2
   5-Formyltetrahydrofolate + ATP => ADP + 5,10-Methenyltetrahydrofolate + Phosphate  (cytosol)
   Genes: WP_004847825.1

9. 5,10-methylenetetrahydrofolate reductase (NADH), EC 1.5.1.20
   2 H+ + 5,10-Methylenetetrahydrofolate + NADH => 5-Methyltetrahydrofolate + NAD+  (cytosol)
   Genes: WP_004844942.1

10. 5,10-methylenetetrahydrofolate reductase (NADH), EC 1.5.1.20
   H+ + 5,10-Methylenetetrahydrofolate + NADH => 5-Methyltetrahydrofolate + NAD+  (cytosol)
   Genes: WP_004844942.1

11. 5 10 methylenetetrahydrofolatereductase  NADPH, EC 1.5.1.20
   2 H+ + 5,10-Methylenetetrahydrofolate + NADPH => 5-Methyltetrahydrofolate + NADP+  (cytosol)
   Genes: WP_004844942.1

12. Dihydrofolate reductase
   7,8-Dihydrofolate + NADP+ <=> NADPH + Folate  (cytosol)
   Genes: WP_004846132.1

13. Folate reductase, EC 1.5.1.3
   NADPH + Folate => 7,8-Dihydrofolate + NADP+  (cytosol)
   Genes: WP_004846132.1

Subsystem: Folate Metabolism